AGORA2 Salmonella enterica subsp enterica serovar Paratyphi C strain: Propanoate metabolism
Organism: Salmonella enterica subsp enterica serovar Paratyphi C strain
16 reactions and 38 genes.

1. S Propane 1 2 diol dehydratase (12PPDSDH), EC 4.2.1.28
   (S)-propane-1,2-diol => H2O + Propanal  (cytosol)
   Genes: (SPC_RS08355 or WP_001256885.1) or (WP_001090606.1 or SPC_RS08345) or (WP_000405049.1 or SPC_RS08350)

2. 2-Hydroxybutyrate:NAD+ Oxidoreductase (2HBO), EC 1.1.1.27
   2-Hydroxybutyrate + NAD+ <=> 2-Oxobutanoate + H+ + NADH  (cytosol)
   Genes: SPC_RS18745

3. 2-Oxobutanoate formate lyase (OBTFL), EC 2.3.1.54
   2-Oxobutanoate + CoA => Formate + Propanoyl-CoA  (cytosol)
   Genes: (SPC_RS04810 or SPC_RS04160 or SPC_RS16470 or SPC_RS21025) or SPC_RS16470

4. 2-Methylcitrate Synthase (MCITS), EC 2.3.3.5
   H2O + Oxaloacetate + Propanoyl-CoA => 2-methylcitrate(3-) + CoA + H+  (cytosol)
   Genes: (WP_000132751.1 or SPC_RS01880) or SPC_RS21145

5. 2-methylcitrate dehydratase (MCITD), EC 4.2.1.79
   2-methylcitrate(3-) => (Z)-but-2-ene-1,2,3-tricarboxylate + H2O  (cytosol)
   Genes: WP_001272705.1 or SPC_RS01885

6. 2-methylisocitrate dehydratase (MICITD), EC 4.2.1.99
   (Z)-but-2-ene-1,2,3-tricarboxylate + H2O => (2S,3R)-3-hydroxybutane-1,2,3-tricarboxylate  (cytosol)

7. methylisocitrate lyase (MCITL2), EC 4.1.3.30
   (2S,3R)-3-hydroxybutane-1,2,3-tricarboxylate <=> Pyruvate + Succinate  (cytosol)
   Genes: SPC_RS01875 or WP_000052231.1

8. Malonyl CoA pyruvate carboxytransferase (MALCOAPYRCT)
   Malonyl-CoA + Pyruvate <=> Acetyl-CoA + Oxaloacetate  (cytosol)
   Genes: WP_000013057.1 or SPC_RS22890

9. S 2 Methyl 3 oxopropanoyl CoA pyruvate carboxyltransferase (PYRCT)
   (S)-methylmalonyl-CoA(5-) + Pyruvate <=> Oxaloacetate + Propanoyl-CoA  (cytosol)
   Genes: SPC_RS22890 or WP_000013057.1

10. Phosphate acetyltransferase (PTA2), EC 2.3.1.8
   phosphate + Propanoyl-CoA => CoA + Propanoyl phosphate  (cytosol)
   Genes: SPC_RS06870 or WP_000086692.1

11. Propionate kinase (PPAKr), EC 2.7.2.1
   ADP + Propanoyl phosphate <=> ATP + Propionate  (cytosol)
   Genes: (SPC_RS16475 or SPC_RS06875 or WP_000095689.1) or (WP_001001865.1 or WP_000120654.1 or SPC_RS16475) or SPC_RS08270 or (WP_001001865.1 or WP_000120654.1 or SPC_RS16475)

12. Acetate Coenzyme A Ligase (ADP-Forming) (ACCOAL), EC 6.2.1.13
   ATP + CoA + Propionate => ADP + phosphate + Propanoyl-CoA  (cytosol)
   Genes: (WP_000010204.1 or SPC_RS01890) and (SPC_RS21610 or WP_000083877.1)

13. Acetyl Coenzyme A Synthase (Propionate) (ACS2), EC 6.2.1.17
   ATP + CoA + Propionate => AMP + Propanoyl-CoA + Diphosphate  (cytosol)
   Genes: WP_000010204.1 or SPC_RS01890

14. 3-Hydroxypropionate Dehydrogenase (3HPPD), EC 1.1.1.59
   3-hydroxypropionate + NAD+ <=> H+ + 3-oxopropanoate + NADH  (cytosol)
   Genes: SPC_RS11050

15. 3-Oxopropanoate:NADP+ oxidoreductase (decarboxylating, CoA-acetylating) (MMSAD5)
   CoA + 3-oxopropanoate + NADP+ <=> H+ + Malonyl-CoA + NADPH  (cytosol)
   Genes: WP_000799940.1 or WP_001289136.1 or SPC_RS17930

16. Acetoacetyl Coenzyme A:Acetate Coa-Transferase (AACOAT), EC 6.2.1.16
   Acetoacetate + ATP + CoA => Acetoacetyl-CoA + AMP + Diphosphate  (cytosol)
   Genes: (SPC_RS09525 or WP_012664561.1) and unknown gene

Genes: SPC_RS08355, WP_001256885.1, WP_001090606.1, SPC_RS08345, WP_000405049.1, SPC_RS08350, SPC_RS18745, SPC_RS11050, SPC_RS09525, WP_012664561.1, WP_000010204.1, SPC_RS01890, SPC_RS21610, WP_000083877.1, WP_000013057.1, SPC_RS22890, WP_001272705.1, SPC_RS01885, SPC_RS01875, WP_000052231.1, WP_000132751.1, SPC_RS01880, SPC_RS21145, WP_000799940.1, WP_001289136.1, SPC_RS17930, SPC_RS04810, SPC_RS04160, SPC_RS16470, SPC_RS21025, SPC_RS16475, SPC_RS06875, WP_000095689.1, WP_001001865.1, WP_000120654.1, SPC_RS08270, SPC_RS06870, WP_000086692.1